One subsystem of The Consensus Genome-Scale Metabolic Model of Yeast (hongzhonglu/digital_cell_course), a genome-scale metabolic model of Saccharomyces cerevisiae S288C: 13 reactions and 12 genes.

1. 5'-nucleotidase (CMP), EC 3.1.3.-
   CMP + H2O => cytidine + phosphate  (cytoplasm)
   Genes: PHM8 [YER037W] or SDT1 [YGL224C]
   Evidence: PMID 11934891, 23670538

2. 5'-nucleotidase (UMP), EC 3.1.3.-
   H2O + UMP => phosphate + uridine  (cytoplasm)
   Genes: PHM8 [YER037W] or SDT1 [YGL224C]
   Evidence: PMID 11934891, 23670538

3. NAD diphosphatase, EC 3.6.1.22
   H2O + NAD => AMP + 2 H+ + NMN  (peroxisome)
   Genes: NPY1 [YGL067W]

4. NADH kinase, EC 2.7.1.23, 2.7.1.86
   ATP + NADH => ADP + H+ + NADPH  (cytoplasm)
   Genes: YEF1 [YEL041W] or UTR1 [YJR049C]
   Evidence: PMID 15978040

5. NAPRtase, EC 6.3.4.21
   ATP + H+ + nicotinate + PRPP => ADP + diphosphate + nicotinic acid D-ribonucleotide + phosphate  (cytoplasm)
   Genes: NPT1 [YOR209C]

6. nicotinate-nucleotide adenylyltransferase, EC 2.7.7.1, 2.7.7.18
   ATP + H+ + nicotinic acid D-ribonucleotide => deamido-NAD(+) + diphosphate  (cytoplasm)
   Genes: NMA2 [YGR010W] or NMA1 [YLR328W]
   Evidence: PMID 15078171

7. NAD synthase, EC 6.3.5.1
   ATP + deamido-NAD(+) + H2O + L-glutamine => AMP + diphosphate + H+ + L-glutamate + NAD  (cytoplasm)
   Genes: QNS1 [YHR074W]
   Evidence: PMID 12771147

8. NAPRtase, EC 6.3.4.21
   ATP + H+ + nicotinate + PRPP => ADP + diphosphate + nicotinic acid D-ribonucleotide + phosphate  (mitochondrion)
   Genes: NPT1 [YOR209C]

9. nicotinamide N-methyltransferase, EC 2.1.1.-
   nicotinamide + S-adenosyl-L-methionine => 1-methylnicotinamide + S-adenosyl-L-homocysteine  (cytoplasm)
   Genes: NNT1 [YLR285W]
   Evidence: PMID 12736687

10. nicotinamide-nucleotide adenylyltransferase, EC 2.7.7.1, 2.7.7.18
   ATP + H+ + NMN => diphosphate + NAD  (cytoplasm)
   Genes: POF1 [YCL047C] or NMA1 [YLR328W]
   Evidence: PMID 15078171

11. nicotinamide-nucleotide adenylyltransferase, EC 2.7.7.1, 2.7.7.18
   ATP + H+ + NMN => diphosphate + NAD  (nucleus)
   Genes: NMA2 [YGR010W] or NMA1 [YLR328W]
   Evidence: PMID 15078171

12. nicotinate-nucleotide diphosphorylase (carboxylating), EC 2.4.2.19
   2 H+ + PRPP + quinolinate => CO2 + diphosphate + nicotinic acid D-ribonucleotide  (cytoplasm)
   Genes: BNA6 [YFR047C]

13. deamino-NAD diphosphatase, EC 3.6.1.22
   H2O + deamido-NAD(+) => AMP + 2 H+ + nicotinic acid D-ribonucleotide  (peroxisome)
   Genes: NPY1 [YGL067W]
   Note: New rxns from databases curation (PR #304)

Genes: PHM8, SDT1, NPY1, QNS1, YEF1, UTR1, NPT1, NNT1, POF1, NMA1, NMA2, BNA6

Subsystem: Nicotinate and nicotinamide metabolism